# Cardiolipin Biosynthesis CL(22:5(4Z,7Z,10Z,13Z,16Z)/22:5(4Z,7Z,10Z,13Z,16Z)/22:6(4Z,7Z,10Z,13Z,16Z,19Z)/18:1(9Z)) (SMP0095460, PW096481)

Organism: Rattus norvegicus
Category: Metabolic

## Description
Cardiolipin (CL) is an important component of the inner mitochondrial membrane where it constitutes about 20% of the total lipid composition. It is essential for the optimal function of numerous enzymes that are involved in mitochondrial energy metabolism (Wikipedia). Cardiolipin biosynthesis occurs mainly in the mitochondria, but there also exists an alternative synthesis route for CDP-diacylglycerol that takes place in the endoplasmic reticulum. This second route may supplement this pathway. All membrane-localized enzymes are coloured dark green in the image. First, dihydroxyacetone phosphate (or glycerone phosphate) from glycolysis is used by the cytosolic enzyme glycerol-3-phosphate dehydrogenase [NAD(+)] to synthesize sn-glycerol 3-phosphate. Second, the mitochondrial outer membrane enzyme glycerol-3-phosphate acyltransferase esterifies an acyl-group to the sn-1 position of sn-glycerol 3-phosphate to form 1-acyl-sn-glycerol 3-phosphate (lysophosphatidic acid or LPA). Third, the enzyme 1-acyl-sn-glycerol-3-phosphate acyltransferase converts LPA into phosphatidic acid (PA or 1,2-diacyl-sn-glycerol 3-phosphate) by esterifying an acyl-group to the sn-2 position of the glycerol backbone. PA is then transferred to the inner mitochondrial membrane to continue cardiolipin synthesis. Fourth, magnesium-dependent phosphatidate cytidylyltransferase catalyzes the conversion of PA into CDP-diacylglycerol. Fifth, CDP-diacylglycerol--glycerol-3-phosphate 3-phosphatidyltransferase synthesizes phosphatidylglycerophosphate (PGP). Sixth, phosphatidylglycerophosphatase and protein-tyrosine phosphatase dephosphorylates PGP to form phosphatidylglycerol (PG). Last, cardiolipin synthase catalyzes the synthesis of cardiolipin by transferring a phosphatidyl group from a second CDP-diacylglycerol to PG. It requires a divalent metal cation cofactor.

## Reactions and transport
1. NADH + Dihydroxyacetone phosphate + Hydrogen Ion => NAD + Glycerol 3-phosphate; catalysed by Glycerol-3-phosphate dehydrogenase [NAD(+)], cytoplasmic (Gpd1l)
2. Osbondoyl-CoA + Glycerol 3-phosphate => Coenzyme A + LPA(22:5(4Z,7Z,10Z,13Z,16Z)/0:0); catalysed by Glycerol-3-phosphate acyltransferase 2, mitochondrial (Gpat2)
3. Osbondoyl-CoA + LPA(22:5(4Z,7Z,10Z,13Z,16Z)/0:0) => Coenzyme A + PA(22:5(4Z,7Z,10Z,13Z,16Z)/22:5(4Z,7Z,10Z,13Z,16Z)); catalysed by 1-acylglycerol-3-phosphate O-acyltransferase 1
4. Transport: PA(22:5(4Z,7Z,10Z,13Z,16Z)/22:5(4Z,7Z,10Z,13Z,16Z)) [Mitochondrial Outer Membrane] => PA(22:5(4Z,7Z,10Z,13Z,16Z)/22:5(4Z,7Z,10Z,13Z,16Z)) [Mitochondrial Inner Membrane]
5. Cytidine triphosphate + PA(22:5(4Z,7Z,10Z,13Z,16Z)/22:5(4Z,7Z,10Z,13Z,16Z)) => CDP-DG(22:5(4Z,7Z,10Z,13Z,16Z)/22:5(4Z,7Z,10Z,13Z,16Z)) + Pyrophosphate; catalysed by Phosphatidate cytidylyltransferase (Cds2); EC 2.7.7.41
6. CDP-DG(22:5(4Z,7Z,10Z,13Z,16Z)/22:5(4Z,7Z,10Z,13Z,16Z)) + Glycerol 3-phosphate => Cytidine monophosphate + PGP(22:5(4Z,7Z,10Z,13Z,16Z)/22:5(4Z,7Z,10Z,13Z,16Z)); catalysed by CDP-diacylglycerol--glycerol-3-phosphate 3-phosphatidyltransferase (Pgs1); EC 2.7.8.5
7. Water + PGP(22:5(4Z,7Z,10Z,13Z,16Z)/22:5(4Z,7Z,10Z,13Z,16Z)) => Phosphate + PG(22:5(4Z,7Z,10Z,13Z,16Z)/22:5(4Z,7Z,10Z,13Z,16Z)); catalysed by Phosphatidylglycerophosphatase and protein-tyrosine phosphatase 1 (Ptpmt1)
8. CDP-DG(22:6(4Z,7Z,10Z,13Z,16Z,19Z)/18:1(9Z)) + PG(22:5(4Z,7Z,10Z,13Z,16Z)/22:5(4Z,7Z,10Z,13Z,16Z)) => Cytidine monophosphate + CL(22:5(4Z,7Z,10Z,13Z,16Z)/22:5(4Z,7Z,10Z,13Z,16Z)/22:6(4Z,7Z,10Z,13Z,16Z,19Z)/18:1(9Z)); catalysed by Cardiolipin synthase (CMP-forming) (Crls1)

## Linked pathways
Glycolysis via Dihydroxyacetone phosphate

## Proteins
Phosphatidate cytidylyltransferase (Cds2, G3V8W2); Phosphatidylglycerophosphatase and protein-tyrosine phosphatase 1 (Ptpmt1, G3V7B6); CDP-diacylglycerol--glycerol-3-phosphate 3-phosphatidyltransferase (Pgs1, D4A5W8); Cardiolipin synthase (CMP-forming) (Crls1, Q5U2V5); Glycerol-3-phosphate dehydrogenase [NAD(+)] (Gpd1l, D3ZAP9); Glycerol-3-phosphate acyltransferase 2, mitochondrial (Gpat2, D3ZI76); 1-acylglycerol-3-phosphate O-acyltransferase 1

## Metabolites
CDP-DG(22:5(4Z,7Z,10Z,13Z,16Z)/22:5(4Z,7Z,10Z,13Z,16Z)); CDP-DG(22:6(4Z,7Z,10Z,13Z,16Z,19Z)/18:1(9Z)); CL(22:5(4Z,7Z,10Z,13Z,16Z)/22:5(4Z,7Z,10Z,13Z,16Z)/22:6(4Z,7Z,10Z,13Z,16Z,19Z)/18:1(9Z)); Coenzyme A; Cytidine monophosphate; Cytidine triphosphate; Dihydroxyacetone phosphate; Glycerol 3-phosphate; Hydrogen Ion; LPA(22:5(4Z,7Z,10Z,13Z,16Z)/0:0); NAD; NADH; Osbondoyl-CoA; PA(22:5(4Z,7Z,10Z,13Z,16Z)/22:5(4Z,7Z,10Z,13Z,16Z)); PG(22:5(4Z,7Z,10Z,13Z,16Z)/22:5(4Z,7Z,10Z,13Z,16Z)); PGP(22:5(4Z,7Z,10Z,13Z,16Z)/22:5(4Z,7Z,10Z,13Z,16Z)); Phosphate; Pyrophosphate; Water